v4.1.2 (Halion1/dFBA-Y.lipo): Oxidative phosphorylation
Organism: Yarrowia lipolytica
16 reactions and 64 genes.

reaction | equation | compartment | EC | gene rule | PMID
y000226: ATP synthase | ADP [mitochondrion] + 3 H+ [cytoplasm] + phosphate [mitochondrion] -> ATP [mitochondrion] + 2 H+ [mitochondrion] + H2O [mitochondrion] | several | 3.6.3.14 | NP_075432 and NP_075433 and NP_075437 and YALI0F03179g and YALI0F02893g and YALI0D22022g and YALI0D12584g and YALI0D11814g and YALI0B06831g and YALI0F04774g and YALI0B03982g and YALI0D17490g and YALI0F20306g and YALI0E32164g | 6223276, 10576729
y000227: ATPase, cytosolic | ATP [cytoplasm] + H2O [cytoplasm] -> ADP [cytoplasm] + H+ [extracellular] + phosphate [cytoplasm] | several | 3.6.1.5, 3.6.3.6 | YALI0B22066g | 10409709
y000531: Heme O synthase | farnesyl diphosphate + ferroheme b + H2O -> diphosphate + heme o | mitochondrion | 2.5.1.- | YALI0F23727g | 11788607
y000568: inorganic diphosphatase | diphosphate + H2O -> H+ + 2 phosphate | cytoplasm | 3.6.1.1 | YALI0C11803g or YALI0F13541g | 8224193
y000569: inorganic diphosphatase | diphosphate + H2O -> H+ + 2 phosphate | mitochondrion | 3.6.1.1 | YALI0C11803g or YALI0F13541g | 1648084
y001021: succinate dehydrogenase (ubiquinone-6) | succinate + ubiquinone-6 <-> fumarate + ubiquinol-6 | mitochondrion | 1.3.5.1 | YALI0A14784g and YALI0D11374g and YALI0E29667g and YALI0D23397g | 9929002
y001085: V-ATPase, Golgi | ATP [cytoplasm] + H+ [cytoplasm] + H2O [cytoplasm] -> ADP [cytoplasm] + 2 H+ [Golgi] + phosphate [cytoplasm] | several | 3.1.-.-, 3.6.3.14 | YALI0E27346g and YALI0A09900g and YALI0F24475g and YALI0D00583g and YALI0E16192g and YALI0F09405g and YALI0E11355g and YALI0A11143g and YALI0F16181g and YALI0E09933g and YALI0F15631g and YALI0E31471g and YALI0E08617g | 11278748, 11836511
y001086: V-ATPase, vacuole | ATP [cytoplasm] + H+ [cytoplasm] + H2O [cytoplasm] -> ADP [cytoplasm] + 2 H+ [vacuole] + phosphate [cytoplasm] | several | 3.1.-.-, 3.6.3.14 | YALI0E27346g and YALI0A09900g and YALI0F24475g and YALI0D00583g and YALI0E16192g and YALI0F09405g and YALI0E11355g and YALI0A11143g and YALI0F16181g and YALI0E09933g and YALI0F15631g and YALI0E31471g and YALI0E08617g | 11278748, 11836511
y300029: NADH dehydrogenase (complex I) | 5 H+ [mitochondrion] + NADH [mitochondrion] + ubiquinone-6 [mitochondrion] -> 4 H+ [cytoplasm] + NAD [mitochondrion] + ubiquinol-6 [mitochondrion] | several | 1.6.5.3 | - | -
y000099: acetyl-CoA ACP transacylase | acetyl-CoA + ACP1 <-> acetyl-ACP + CoA | mitochondrion | - | (YALI0F30679g and YALI0A19096g and YALI0C19624g and YALI0D14850g) or (YALI0D24629g and YALI0F29975g and YALI0E18590g) | 15387819
y002142: B-ketoacyl-ACP synthase (acetoacetyl-ACP) | acetyl-ACP + carboxyacetyl-ACP + H+ -> CO2 + ACP1 + acetoacetyl-ACP | mitochondrion | 2.3.1.41 | (YALI0F30679g and YALI0D14850g) or (YALI0F30679g and YALI0D24629g) | 8412701
y000721: malonyl-CoA-ACP transacylase | ACP1 + malonyl-CoA <-> carboxyacetyl-ACP + CoA | mitochondrion | 2.3.1.39 | (YALI0F30679g and YALI0A19096g and YALI0C19624g and YALI0D14850g) or (YALI0D24629g and YALI0F29975g and YALI0E18590g) | 15387819
y002143: B-ketoacyl-ACP synthase (3-oxo-hexanoyl-ACP) | carboxyacetyl-ACP + H+ + butanoyl-ACP -> CO2 + ACP1 + 3-oxo-hexanoyl-ACP | mitochondrion | 2.3.1.41 | (YALI0F30679g and YALI0D14850g) or (YALI0F30679g and YALI0D24629g) | 8412701
y002144: B-ketoacyl-ACP synthase (3-oxo-octanoyl-ACP) | carboxyacetyl-ACP + H+ + hexanoyl-ACP -> CO2 + ACP1 + 3-oxo-octanoyl-ACP | mitochondrion | 2.3.1.41 | (YALI0F30679g and YALI0D14850g) or (YALI0F30679g and YALI0D24629g) | 8412701
y000438: ferrocytochrome-c:oxygen oxidoreductase | ferrocytochrome c [mitochondrion] + 1.266 H+ [mitochondrion] + 0.25 oxygen [mitochondrion] -> ferricytochrome c [mitochondrion] + 0.633 H+ [cytoplasm] + 0.5 H2O [mitochondrion] | several | 1.9.3.1 | YALI0D18568g and NP_075438 and NP_075434 and YALI0F04114g and YALI0E19723g and YALI0F03201g and YALI0E10144g and YALI0E16709g and YALI0F04103g and YALI0E12628g and YALI0D09273g and YALI0F03567g | 21964735
y000439: ubiquinol:ferricytochrome c reductase | 2 ferricytochrome c [mitochondrion] + 1.266 H+ [mitochondrion] + ubiquinol-6 [mitochondrion] -> 2 ferrocytochrome c [mitochondrion] + 2.532 H+ [cytoplasm] + ubiquinone-6 [mitochondrion] | several | 1.10.2.2 | NP_075443 and YALI0A14806g and YALI0E34037g and YALI0A02915g and YALI0F24673g and YALI0B01540g and YALI0C12210g and YALI0F01771g and YALI0A17468g and YALI0F08613g and YALI0D09273g | -

Genes: YALI0F30679g, YALI0A19096g, YALI0C19624g, YALI0D14850g, YALI0D24629g, YALI0F29975g, YALI0E18590g, NP_075432, NP_075433, NP_075437, YALI0F03179g, YALI0F02893g, YALI0D22022g, YALI0D12584g, YALI0D11814g, YALI0B06831g, YALI0F04774g, YALI0B03982g, YALI0D17490g, YALI0F20306g, YALI0E32164g, YALI0B22066g, YALI0D18568g, NP_075438, NP_075434, YALI0F04114g, YALI0E19723g, YALI0F03201g, YALI0E10144g, YALI0E16709g, YALI0F04103g, YALI0E12628g, YALI0D09273g, YALI0F03567g, NP_075443, YALI0A14806g, YALI0E34037g, YALI0A02915g, YALI0F24673g, YALI0B01540g, YALI0C12210g, YALI0F01771g, YALI0A17468g, YALI0F08613g, YALI0F23727g, YALI0C11803g, YALI0F13541g, YALI0A14784g, YALI0D11374g, YALI0E29667g, YALI0D23397g, YALI0E27346g, YALI0A09900g, YALI0F24475g, YALI0D00583g, YALI0E16192g, YALI0F09405g, YALI0E11355g, YALI0A11143g, YALI0F16181g, YALI0E09933g, YALI0F15631g, YALI0E31471g, YALI0E08617g